One carbon pool by folate in Helicobacter pylori oki673
Subsystem of 1382925.3 (emmamglass/PATHGENN), a genome-scale metabolic model of Helicobacter pylori oki673. It holds 4 reactions and 4 genes.
The model file names no subsystems; reactions are grouped by the subsystem or pathway that their identifiers have in BiGG, VMH, KEGG or MetaCyc, so a group may be only a fragment of its pathway.
Gene identifiers with a prefix, such as hpyg:HPOKI673_03850, appear to be sequence matches in KEGG and can belong to other species.

reaction | equation | compartment | EC | gene rule | PMID
rxn32228_c: 5-Formyltetrahydrofolate Cyclo-Ligase | 5-Formyltetrahydrofolate + ATP → 5-10-Methenyltetrahydrofolate + ADP + Phosphate | cytosol | 6.3.3.2 | hpyg:HPOKI673_03850 | -
rxn35246_c: Methenyltetrahydrofolate Cyclohydrolase | H+ + 10-Formyltetrahydrofolate ⇌ H2O + 5-10-Methenyltetrahydrofolate | cytosol | 3.5.4.9 | hpye:HPOKI154_02960 | -
rxn32777_c: Methylenetetrahydrofolate Dehydrogenase (Nadp+) | NADPH + 5-10-Methenyltetrahydrofolate ⇌ NADP + 5-10-Methylenetetrahydrofolate | cytosol | 1.5.1.5 | hpye:HPOKI154_02960 | -
rxn30128_c: 10-Formyltetrahydrofolate:L-methionyl-tRNA N-formyltransferase | 10-Formyltetrahydrofolate + L-Methionyl-tRNA ⇌ N-Formylmethionyl-tRNA + H+ + Tetrahydrofolate | cytosol | 2.1.2.9 | hpyg:HPOKI673_05670 or exm:U719_10860 | -

Genes: hpyg:HPOKI673_03850, hpyg:HPOKI673_05670, exm:U719_10860, hpye:HPOKI154_02960